Alanine and aspartate metabolism in Escherichia coli E110019
Subsystem of AGORA2 Escherichia coli E110019, a genome-scale metabolic model of Escherichia coli E110019, version 2.01. It holds 11 reactions and 17 genes.

- L-alanine <=> D-alanine in the cytosol. Alanine Racemase (EC 5.1.1.1), encoded by ECE110019_RS05090 or WP_001147312.1 or ECE110019_RS23245 or WP_000197840.1.
- 2 D-alanine + ATP => ADP + D-Alanyl-D-alanine + H+ + phosphate in the cytosol. D-alanine--D-alanine ligase (EC 6.3.2.4), no gene assigned.
- D-alanine + FAD + H2O => FADH2 + Ammonium + Pyruvate in the cytosol. D-Amino acid dehydrogenase (EC 1.4.99.1), encoded by WP_001266908.1 or ECE110019_RS23250.
- N-acetyl-L-aspartate(2-) + H2O => Acetate + L-aspartate in the cytosol. N-Acetyl-L-Aspartate Amidohydrolase (EC 3.5.1.15), encoded by ECE110019_RS10680.
- L-aspartate + ATP + L-citrulline => AMP + N(omega)-(L-Arginino)succinate + H+ + Diphosphate in the cytosol. Argininosuccinate Synthase (EC 6.3.4.5), encoded by ECE110019_RS01880 or WP_000207684.1.
- N(omega)-(L-Arginino)succinate <=> L-arginine + Fumarate in the cytosol. Argininosuccinate Lyase (EC 4.3.2.1), encoded by ECE110019_RS06555 or WP_001230081.1.
- L-aspartate + ATP + L-glutamine + H2O => AMP + L-asparagine + L-glutamate + H+ + Diphosphate in the cytosol. Asparagine Synthase (Glutamine-Hydrolysing) (EC 6.3.5.4), encoded by ECE110019_RS27260.
- L-aspartate + ATP + Ammonium <=> ADP + L-asparagine + H+ + phosphate in the cytosol. L Aspartate ammonia ligase ADP forming, encoded by ECE110019_RS02825.
- L-asparagine + H2O => L-aspartate + Ammonium in the cytosol. L-Asparagine Amidohydrolase / Cyanoamino Acid Metabolism / Nitrogen Metabolism Ec:3.5.1.1 Ec:3.5.1.38, encoded by ECE110019_RS03065.
- L-aspartate => Fumarate + Ammonium in the cytosol. L-aspartase (EC 4.3.1.1), encoded by ECE110019_RS05530 or WP_000069437.1.
- 2-Oxoglutarate + L-aspartate <=> L-glutamate + Oxaloacetate in the cytosol. Aspartate Transaminase (EC 2.6.1.1), encoded by ECE110019_RS20825.

Genes: ECE110019_RS05090, WP_001147312.1, ECE110019_RS23245, WP_000197840.1, ECE110019_RS06555, WP_001230081.1, ECE110019_RS01880, WP_000207684.1, ECE110019_RS27260, ECE110019_RS02825, ECE110019_RS05530, WP_000069437.1, ECE110019_RS20825, WP_001266908.1, ECE110019_RS23250, ECE110019_RS10680, ECE110019_RS03065